Sulfur metabolism in Calothrix sp. PCC 7507
Subsystem of Path2Models BMID000000142188, a genome-scale metabolic model of Calothrix sp. PCC 7507. It holds 9 reactions and 16 genes.
The model assigns no subsystems; reactions are grouped by the KEGG pathway of their KEGG reaction, so a group may be only a fragment of its pathway. Arrows are two-way because the pipeline did not curate directions.

- acetate + L-cysteine zwitterion ⇌ O-acetyl-L-serine zwitterion + hydrogen sulfide in the intracellular. O3-acetyl-L-serine:hydrogen-sulfide 2-amino-2-carboxyethyltransferase (EC 2.5.1.47, 2.5.1.49, 2.5.1.65, 4.2.99.8), encoded by Cal7507_0165 or Cal7507_1380 or Cal7507_2361 or Cal7507_3752.
- CoA + O-acetyl-L-serine zwitterion ⇌ acetyl-CoA(4-) + L-serine in the intracellular. acetyl-CoA:L-serine O-acetyltransferase (EC 2.3.1.30), encoded by Cal7507_0059 or Cal7507_1382 or Cal7507_2260 or Cal7507_3238 or Cal7507_5318.
- CO(2) + ammonioacetaldehyde + succinate(2-) + HSO(3)(-) ⇌ 2-oxoglutarate + taurine + dioxygen in the intracellular. Taurine, 2-oxoglutarate:O2 oxidoreductase (sulfite-forming) (EC 1.14.11.17), encoded by Cal7507_0559 or Cal7507_0674 or Cal7507_1751.
- H(+) + thioredoxin disulfide + adenosine 3',5'-bisphosphate + HSO(3)(-) ⇌ thioredoxin + 3'-phosphoadenosine-5'-phosphosulfate in the intracellular. adenosine 3',5'-bisphosphate,sulfite:oxidized-thioredoxin oxidoreductase (3'-phosphoadenosine-5'-phosphosulfate -forming) (EC 1.8.4.8), encoded by Cal7507_0334.
- H(+) + 3'-phosphoadenosine-5'-phosphosulfate + ADP ⇌ adenosine 5'-phosphosulfate + ATP in the intracellular. ATP:adenylylsulfate 3'-phosphotransferase (EC 2.7.1.25), encoded by Cal7507_5062 or Cal7507_3177.
- H(+) + ATP + sulfate ⇌ diphosphate(3-) + adenosine 5'-phosphosulfate in the intracellular. ATP:sulfate adenylyltransferase (EC 2.7.7.4), encoded by Cal7507_2827.
- H2O + 3'-phosphoadenosine-5'-phosphosulfate ⇌ adenosine 5'-phosphosulfate + phosphate in the intracellular. 3'-Phospho-5'-adenylyl sulfate 3'-phosphohydrolase (EC 3.1.3.7), encoded by Cal7507_3177 or Cal7507_5062.
- H(+) + sulfate + ADP ⇌ adenosine 5'-phosphosulfate + phosphate in the intracellular. ADP:sulfate adenylyltransferase (EC 2.7.7.5), encoded by Cal7507_2827.
- H2O + adenosine 5'-phosphosulfate ⇌ 2 H(+) + AMP + sulfate in the intracellular. Adenylylsulfate sulfohydrolase (EC 3.6.2.1), encoded by Cal7507_2827.